A KEGG organism pathway
Organism: Xanthomonas campestris pv. campestris B100 (Prokaryotes > Bacteria > other Gammaproteobacteria > Xanthomonas)
Derived from the reference map by orthology, which does not show that the pathway is active here.

## Reactions
  3-Oxo-OPC8-CoA => OPC6-CoA. OPC6-CoA + Acetyl-CoA <=> CoA + 3-Oxo-OPC8-CoA (R07891, EC 2.3.1.16). Catalysed by acetyl-CoA acyltransferase: fadA2 (xcc-b100_2277).
  3-Oxo-OPC6-CoA => OPC4-CoA. OPC4-CoA + Acetyl-CoA <=> CoA + 3-Oxo-OPC6-CoA (R07895, EC 2.3.1.16). Catalysed by acetyl-CoA acyltransferase: fadA2.
  3-Oxo-OPC4-CoA => (+)-7-Isojasmonic acid CoA. (+)-7-Isojasmonic acid CoA + Acetyl-CoA <=> CoA + 3-Oxo-OPC4-CoA (R07899, EC 2.3.1.16). Catalysed by acetyl-CoA acyltransferase: fadA2.
  Phosphatidylcholine => (9Z,12Z,15Z)-Octadecatrienoic acid. Phosphatidylcholine + H2O <=> 1-Acyl-sn-glycero-3-phosphocholine + (9Z,12Z,15Z)-Octadecatrienoic acid (R07859, EC 3.1.1.4). Catalysed by phospholipase A1/A2: pldA (xcc-b100_2878).
  Phosphatidylcholine => (9Z,12Z,15Z)-Octadecatrienoic acid. Phosphatidylcholine + H2O <=> 2-Acyl-sn-glycero-3-phosphocholine + (9Z,12Z,15Z)-Octadecatrienoic acid (R07860, EC 3.1.1.32). Catalysed by phospholipase A1/A2: pldA.

This pathway is alpha-Linolenic acid metabolism - Xanthomonas campestris pv. campestris B100.
KEGG pathway xca00592
Class: Metabolism > Lipid metabolism
